Transport, extracellular in Mus musculus (part 19 of 34)
Subsystem of Mus musculus (SchroederLabWSU/ecMMU1868-TPS), a genome-scale metabolic model of Mus musculus. It holds 6163 reactions and 291 genes.

3169. Transport of 5-oxoprolinate (5OXPROt)
   5-Oxoprolinate [extracellular] + 2 Sodium [extracellular] -> 5-Oxoprolinate [cytoplasm] + 2 Sodium [cytoplasm]

3170. Transport of 5-oxoprolinate (reversible) (5OXPROt_REV)
   5-Oxoprolinate [cytoplasm] + 2 Sodium [cytoplasm] -> 5-Oxoprolinate [extracellular] + 2 Sodium [extracellular]

3171. Hydroxylated testosterone transport (6HTSTSTERONEte)
   6-Beta-Hydroxy Testosterone [cytoplasm] -> 6-Beta-Hydroxy Testosterone [extracellular]

3172. Hydroxylated testosterone transport (reversible) (6HTSTSTERONEte_REV)
   6-Beta-Hydroxy Testosterone [extracellular] -> 6-Beta-Hydroxy Testosterone [cytoplasm]

3173. Transport of Cholesta-5, 7-Dien-3Beta-Ol, Active Transport (7DHCHSTEROLt)
   Cholesta-5,7-Dien-3Beta-Ol [cytoplasm] + ATP [cytoplasm] + H2O [cytoplasm] -> Cholesta-5,7-Dien-3Beta-Ol [extracellular] + ADP [cytoplasm] + H+ [cytoplasm] + Orthophosphate [cytoplasm]

3174. Transport of Cholesta-5, 7-Dien-3Beta-Ol, Diffusion (reversible) (7DHCHSTEROLtd_REV)
   Cholesta-5,7-Dien-3Beta-Ol [extracellular] -> Cholesta-5,7-Dien-3Beta-Ol [cytoplasm]

3175. Transport of Cholesta-5, 7-Dien-3Beta-Ol, Diffusion (7DHCHSTEROLtd)
   Cholesta-5,7-Dien-3Beta-Ol [cytoplasm] -> Cholesta-5,7-Dien-3Beta-Ol [extracellular]

3176. Transport of 7-Ketolithocholate, Active Transport (7KILTCHOLATP_EXP_1)
   7-Ketolithocholate [cytoplasm] + ATP [cytoplasm] + H2O [cytoplasm] -> 7-Ketolithocholate [extracellular] + ADP [cytoplasm] + H+ [cytoplasm] + Orthophosphate [cytoplasm]
   Genes: Abcb11

3177. Transport of 7-Ketolithocholate, Sodium Symport (reversible) (7KILTCHOLt_REV)
   7-Ketolithocholate [extracellular] + Sodium [extracellular] -> 7-Ketolithocholate [cytoplasm] + Sodium [cytoplasm]
   Genes: Slc10a1

3178. Transport of 7-Ketolithocholate, Active Transport (7KILTCHOLATP_EXP_2)
   7-Ketolithocholate [cytoplasm] + ATP [cytoplasm] + H2O [cytoplasm] -> 7-Ketolithocholate [extracellular] + ADP [cytoplasm] + H+ [cytoplasm] + Orthophosphate [cytoplasm]
   Genes: Abcc3

3179. Transport of 7-Ketolithocholate, Sodium Symport (7KILTCHOLt)
   7-Ketolithocholate [cytoplasm] + Sodium [cytoplasm] -> 7-Ketolithocholate [extracellular] + Sodium [extracellular]
   Genes: Slc10a1

3180. Assumed Passive Diffusion into Extracellular Space (AACTte)
   Ammonioacetone [extracellular] -> Ammonioacetone [cytoplasm]

3181. Assumed Passive Diffusion into Extracellular Space (reversible) (AACTte_REV)
   Ammonioacetone [cytoplasm] -> Ammonioacetone [extracellular]

3182. D-Arabitol Transport via Diffusion (ABT_Dt)
   D-Arabitol [extracellular] -> D-Arabitol [cytoplasm]

3183. D-Arabitol Transport via Diffusion (reversible) (ABT_Dt_REV)
   D-Arabitol [cytoplasm] -> D-Arabitol [extracellular]

3184. D-arabinitol transport in via proton symporter (ABTpp2)
   D-Arabitol [extracellular] + H+ [extracellular] -> D-Arabitol [cytoplasm] + H+ [cytoplasm]

3185. D-arabinitol transport in via proton symporter (reversible) (ABTpp2_REV)
   D-Arabitol [cytoplasm] + H+ [cytoplasm] -> D-Arabitol [extracellular] + H+ [extracellular]

3186. Acetaldehyde reversible transport (ACALDt)
   Acetaldehyde [extracellular] -> Acetaldehyde [cytoplasm]

3187. Acetaldehyde reversible transport (reversible) (ACALDt_REV)
   Acetaldehyde [cytoplasm] -> Acetaldehyde [extracellular]

3188. Acetyl-coa transport (ACCOAgt)
   Acetyl Coenzyme A [cytoplasm] -> Acetyl Coenzyme A [Golgi]
   Genes: Slc33a1

3189. Acetyl-coa transport (reversible) (ACCOAgt_REV)
   Acetyl Coenzyme A [Golgi] -> Acetyl Coenzyme A [cytoplasm]
   Genes: Slc33a1

3190. Acetone transport via proton symport (ACETONEt2_EXP_1)
   Acetone [extracellular] + H+ [extracellular] -> Acetone [cytoplasm] + H+ [cytoplasm]
   Genes: Slc16a1

3191. Acetone transport via proton symport (reversible) (ACETONEt2_REV_EXP_1)
   Acetone [cytoplasm] + H+ [cytoplasm] -> Acetone [extracellular] + H+ [extracellular]
   Genes: Slc16a1

3192. Acetone transport via proton symport (ACETONEt2_EXP_2)
   Acetone [extracellular] + H+ [extracellular] -> Acetone [cytoplasm] + H+ [cytoplasm]
   Genes: Slc16a3

3193. Acetone transport via proton symport (reversible) (ACETONEt2_REV_EXP_2)
   Acetone [cytoplasm] + H+ [cytoplasm] -> Acetone [extracellular] + H+ [extracellular]
   Genes: Slc16a3

3194. Acetone transport via proton symport (ACETONEt2_EXP_3)
   Acetone [extracellular] + H+ [extracellular] -> Acetone [cytoplasm] + H+ [cytoplasm]
   Genes: Slc16a7

3195. Acetone transport via proton symport (reversible) (ACETONEt2_REV_EXP_3)
   Acetone [cytoplasm] + H+ [cytoplasm] -> Acetone [extracellular] + H+ [extracellular]
   Genes: Slc16a7

3196. Blood group intracellular transport (ACGALFUCGALACGALFUC12GAL14ACGLCGALGLUSIDEte)
   Type Iiia Glycolipid [extracellular] -> Type Iiia Glycolipid [cytoplasm]

3197. Blood group intracellular transport (reversible) (ACGALFUCGALACGALFUC12GAL14ACGLCGALGLUSIDEte_REV)
   Type Iiia Glycolipid [cytoplasm] -> Type Iiia Glycolipid [extracellular]

3198. Blood group intracellular transport (ACGALFUCGALACGALFUCGALACGLCGAL14ACGLCGALGLUSIDEte)
   Type Iiiab [extracellular] -> Type Iiiab [cytoplasm]

3199. Blood group intracellular transport (reversible) (ACGALFUCGALACGALFUCGALACGLCGAL14ACGLCGALGLUSIDEte_REV)
   Type Iiiab [cytoplasm] -> Type Iiiab [extracellular]

3200. Transport of N-Acetyl-L-Glutamate, Diffusion (ACGLUtd)
   N-Acetyl-L-Glutamate [cytoplasm] -> N-Acetyl-L-Glutamate [extracellular]

3201. Transport of N-Acetyl-L-Glutamate, Diffusion (reversible) (ACGLUtd_REV)
   N-Acetyl-L-Glutamate [extracellular] -> N-Acetyl-L-Glutamate [cytoplasm]

3202. Extracellular Transport of Acetyl-Glycine (ACGLYte)
   Acetyl-Glycine [cytoplasm] -> Acetyl-Glycine [extracellular]

3203. Extracellular Transport of Acetyl-Glycine (reversible) (ACGLYte_REV)
   Acetyl-Glycine [extracellular] -> Acetyl-Glycine [cytoplasm]

3204. Transport of Acetyl Homoserine, Extracellular (ACHOMte)
   Acetylhomoserine [cytoplasm] -> Acetylhomoserine [extracellular]

3205. Transport of Acetyl Homoserine, Extracellular (reversible) (ACHOMte_REV)
   Acetylhomoserine [extracellular] -> Acetylhomoserine [cytoplasm]

3206. Transport of Acetyl Isoleucine, Extracellular (ACILEte)
   Acetyl Isoleucine (Chemspider Id: 9964364) [cytoplasm] -> Acetyl Isoleucine (Chemspider Id: 9964364) [extracellular]

3207. Transport of Acetyl Isoleucine, Extracellular (reversible) (ACILEte_REV)
   Acetyl Isoleucine (Chemspider Id: 9964364) [extracellular] -> Acetyl Isoleucine (Chemspider Id: 9964364) [cytoplasm]

3208. Transport of Acetyl Leucine, Extracellular (ACLEUte)
   N-Acetylleucine [cytoplasm] -> N-Acetylleucine [extracellular]

3209. Transport of Acetyl Leucine, Extracellular (reversible) (ACLEUte_REV)
   N-Acetylleucine [extracellular] -> N-Acetylleucine [cytoplasm]

3210. Transport of Acetyl-Lysine, Extracellular (ACLYSt)
   Acetyl-L-Lysine [cytoplasm] -> Acetyl-L-Lysine [extracellular]

3211. Transport of Acetyl-Lysine, Extracellular (reversible) (ACLYSt_REV)
   Acetyl-L-Lysine [extracellular] -> Acetyl-L-Lysine [cytoplasm]

3212. Intracellular Transport of Acetyl-Lysine (reversible) (ACLYStm_REV)
   Acetyl-L-Lysine [cytoplasm] -> Acetyl-L-Lysine [mitochondrion]

3213. Intracellular Transport of Acetyl-Lysine (ACLYStm)
   Acetyl-L-Lysine [mitochondrion] -> Acetyl-L-Lysine [cytoplasm]

3214. ACN13ACNGALGBSIDEte
   Sialyl-(1,3)-Sialyl-(2,6)-Galactosylgloboside [cytoplasm] -> Sialyl-(1,3)-Sialyl-(2,6)-Galactosylgloboside [extracellular]

3215. ACN13ACNGALGBSIDEte (reversible) (ACN13ACNGALGBSIDEte_REV)
   Sialyl-(1,3)-Sialyl-(2,6)-Galactosylgloboside [extracellular] -> Sialyl-(1,3)-Sialyl-(2,6)-Galactosylgloboside [cytoplasm]

3216. ACN23ACNGALGBSIDEte
   Salyl-(2,3)-Sialyl-(2,6)-Galactosylgloboside [cytoplasm] -> Salyl-(2,3)-Sialyl-(2,6)-Galactosylgloboside [extracellular]

3217. ACN23ACNGALGBSIDEte (reversible) (ACN23ACNGALGBSIDEte_REV)
   Salyl-(2,3)-Sialyl-(2,6)-Galactosylgloboside [extracellular] -> Salyl-(2,3)-Sialyl-(2,6)-Galactosylgloboside [cytoplasm]

3218. Blood group intracellular transport (ACNACNGAL14ACGLCGALGLUSIDEte)
   3',8'-LD1 [extracellular] -> 3',8'-LD1 [cytoplasm]

3219. Blood group intracellular transport (reversible) (ACNACNGAL14ACGLCGALGLUSIDEte_REV)
   3',8'-LD1 [cytoplasm] -> 3',8'-LD1 [extracellular]

3220. ACNACNGALGBSIDEte
   Disialyl-Galactosylgloboside [cytoplasm] -> Disialyl-Galactosylgloboside [extracellular]

3221. ACNACNGALGBSIDEte (reversible) (ACNACNGALGBSIDEte_REV)
   Disialyl-Galactosylgloboside [extracellular] -> Disialyl-Galactosylgloboside [cytoplasm]

3222. N-acetylneuraminate proton symport (ACNAMt2)
   N-Acetylneuraminate [extracellular] + H+ [extracellular] -> N-Acetylneuraminate [cytoplasm] + H+ [cytoplasm]

3223. N-Acetylneuraminate Export (ACNAMtr)
   N-Acetylneuraminate [cytoplasm] -> N-Acetylneuraminate [extracellular]

3224. Blood group intracellular transport (ACNGALACGLCGAL14ACGLCGALGLUSIDEte)
   Vi3Neuac-Nlc6Cer [extracellular] -> Vi3Neuac-Nlc6Cer [cytoplasm]

3225. Blood group intracellular transport (reversible) (ACNGALACGLCGAL14ACGLCGALGLUSIDEte_REV)
   Vi3Neuac-Nlc6Cer [cytoplasm] -> Vi3Neuac-Nlc6Cer [extracellular]

3226. Diffusion of N(2)-Acetyl-L-Ornithine (ACORNt)
   N(2)-Acetyl-L-Ornithine [cytoplasm] -> N(2)-Acetyl-L-Ornithine [extracellular]

3227. Diffusion of N(2)-Acetyl-L-Ornithine (reversible) (ACORNt_REV)
   N(2)-Acetyl-L-Ornithine [extracellular] -> N(2)-Acetyl-L-Ornithine [cytoplasm]

3228. Transport of O-Acetylcarnitine (ACRNte)
   O-Acetylcarnitine [cytoplasm] + Sodium [cytoplasm] -> O-Acetylcarnitine [extracellular] + Sodium [extracellular]
   Genes: Slc22a5

3229. Transport of O-Acetylcarnitine (reversible) (ACRNte_REV)
   O-Acetylcarnitine [extracellular] + Sodium [extracellular] -> O-Acetylcarnitine [cytoplasm] + Sodium [cytoplasm]
   Genes: Slc22a5

3230. Transport of Acetyl Carnitine (reversible) (ACRNtr_REV)
   O-Acetylcarnitine [cytoplasm] -> O-Acetylcarnitine [extracellular]

3231. Transport of Acetyl Carnitine (ACRNtr)
   O-Acetylcarnitine [extracellular] -> O-Acetylcarnitine [cytoplasm]

3232. Extracellular Transport of Acetyl-Threonine (ACTHRte)
   Acetyl-Threonine [cytoplasm] -> Acetyl-Threonine [extracellular]

3233. Extracellular Transport of Acetyl-Threonine (reversible) (ACTHRte_REV)
   Acetyl-Threonine [extracellular] -> Acetyl-Threonine [cytoplasm]

3234. Adenine transport via diffusion (ADEt)
   Adenine [extracellular] -> Adenine [cytoplasm]
   Genes: Slc29a2

3235. Adenine transport via diffusion (reversible) (ADEt_REV)
   Adenine [cytoplasm] -> Adenine [extracellular]
   Genes: Slc29a2

3236. Adenosine transport in via proton symport (ADNt2_EXP_1)
   Adenosine [extracellular] + H+ [extracellular] -> Adenosine [cytoplasm] + H+ [cytoplasm]
   Genes: Slc28a3

3237. Adenosine transport in via proton symport (reversible) (ADNt2_REV_EXP_1)
   Adenosine [cytoplasm] + H+ [cytoplasm] -> Adenosine [extracellular] + H+ [extracellular]
   Genes: Slc28a3

3238. Adenosine transport in via proton symport (ADNt2_EXP_2)
   Adenosine [extracellular] + H+ [extracellular] -> Adenosine [cytoplasm] + H+ [cytoplasm]
   Genes: Slc29a4

3239. Adenosine transport in via proton symport (reversible) (ADNt2_REV_EXP_2)
   Adenosine [cytoplasm] + H+ [cytoplasm] -> Adenosine [extracellular] + H+ [extracellular]
   Genes: Slc29a4

3240. Adenosine transport (Na/Adn cotransport) (ADNt4_EXP_1)
   Adenosine [extracellular] + Sodium [extracellular] -> Adenosine [cytoplasm] + Sodium [cytoplasm]
   Genes: Slc28a1

3241. Adenosine facilated transport in cytosol (reversible) (ADNt_REV_EXP_1)
   Adenosine [cytoplasm] -> Adenosine [extracellular]
   Genes: Slc29a2

3242. Adenosine transport (Na/Adn cotransport) (ADNt4_EXP_2)
   Adenosine [extracellular] + Sodium [extracellular] -> Adenosine [cytoplasm] + Sodium [cytoplasm]
   Genes: Slc28a3

3243. Adenosine facilated transport in cytosol (reversible) (ADNt_REV_EXP_2)
   Adenosine [cytoplasm] -> Adenosine [extracellular]
   Genes: Slc29a1

3244. Adenosine transport (Na/Adn cotransport) (ADNt4_EXP_3)
   Adenosine [extracellular] + Sodium [extracellular] -> Adenosine [cytoplasm] + Sodium [cytoplasm]
   Genes: Slc28a2

3245. Adenosine transport (1:2 Na/Adn cotransport) (ADNt5)
   Adenosine [extracellular] + 2 Sodium [extracellular] -> Adenosine [cytoplasm] + 2 Sodium [cytoplasm]
   Genes: Slc28a3

3246. Adenosine facilated transport in cytosol (ADNt_EXP_1)
   Adenosine [extracellular] -> Adenosine [cytoplasm]
   Genes: Slc29a2

3247. Adenosine facilated transport in cytosol (ADNt_EXP_2)
   Adenosine [extracellular] -> Adenosine [cytoplasm]
   Genes: Slc29a1

3248. Transport of Adipic Acid, Diffusion (ADPACtd)
   Adipic Acid [cytoplasm] -> Adipic Acid [extracellular]

3249. Transport of Adipic Acid, Diffusion (reversible) (ADPACtd_REV)
   Adipic Acid [extracellular] -> Adipic Acid [cytoplasm]

3250. Secretion of 2-Hydroxyadipic Acid (ADPOHt)
   2-Hydroxyadipic Acid [cytoplasm] -> 2-Hydroxyadipic Acid [extracellular]

3251. Secretion of 2-Hydroxyadipic Acid (reversible) (ADPOHt_REV)
   2-Hydroxyadipic Acid [extracellular] -> 2-Hydroxyadipic Acid [cytoplasm]

3252. Adrenaline Secretion via Secretory Vesicle (ATP Driven) (ADRNLPVESSEC_1_EXP_1)
   Adrenaline [cytoplasm] + ATP [cytoplasm] + H2O [cytoplasm] -> ADP [cytoplasm] + Adrenaline [extracellular] + H+ [cytoplasm] + Orthophosphate [cytoplasm]
   Genes: Slc18a1

3253. Adrenaline (epinephrine) transport, uniport (ADRNLtu)
   Adrenaline [extracellular] -> Adrenaline [cytoplasm]

3254. Adrenaline Secretion via Secretory Vesicle (ATP Driven) (ADRNLPVESSEC_1_EXP_2)
   Adrenaline [cytoplasm] + ATP [cytoplasm] + H2O [cytoplasm] -> ADP [cytoplasm] + Adrenaline [extracellular] + H+ [cytoplasm] + Orthophosphate [cytoplasm]
   Genes: Slc18a2

3255. Adrenaline (epinephrine) transport, uniport (reversible) (ADRNLtu_REV)
   Adrenaline [cytoplasm] -> Adrenaline [extracellular]

3256. Fatty acid transport via diffusion (ADRNt)
   Adrenic Acid [extracellular] -> Adrenic Acid [cytoplasm]

3257. Fatty acid transport via diffusion (reversible) (ADRNt_REV)
   Adrenic Acid [cytoplasm] -> Adrenic Acid [extracellular]

3258. Fatty acid electroneutral transport (reversible) (FATP6t_REV_EXP_1)
   Adrenic Acid [extracellular] + Sodium [extracellular] -> Adrenic Acid [cytoplasm] + Sodium [cytoplasm]
   Genes: Slc27a5

3259. Fatty acid electroneutral transport (FATP6t_EXP_1)
   Adrenic Acid [cytoplasm] + Sodium [cytoplasm] -> Adrenic Acid [extracellular] + Sodium [extracellular]
   Genes: Slc27a5

3260. Fatty acid electroneutral transport (reversible) (FATP6t_REV_EXP_2)
   Adrenic Acid [extracellular] + Sodium [extracellular] -> Adrenic Acid [cytoplasm] + Sodium [cytoplasm]
   Genes: Slc27a2

3261. Fatty acid electroneutral transport (FATP6t_EXP_2)
   Adrenic Acid [cytoplasm] + Sodium [cytoplasm] -> Adrenic Acid [extracellular] + Sodium [extracellular]
   Genes: Slc27a2

3262. HMR 0415 (HMR_0415)
   Adrenic Acid [cytoplasm] + ATP [cytoplasm] + H2O [cytoplasm] -> ADP [cytoplasm] + Adrenic Acid [extracellular] + H+ [cytoplasm] + Orthophosphate [cytoplasm]
   Genes: Abca1

3263. Xenobiotic transport (AFLATOXINte)
   Aflatoxin B1 [extracellular] -> Aflatoxin B1 [cytoplasm]

3264. Xenobiotic transport (reversible) (AFLATOXINte_REV)
   Aflatoxin B1 [cytoplasm] -> Aflatoxin B1 [extracellular]

3265. Transport of Agmatinium into Extracellular Space (AGRMte)
   Agmatine [cytoplasm] -> Agmatine [extracellular]
   Genes: Slc22a2

3266. Transport of Agmatinium into Extracellular Space (reversible) (AGRMte_REV)
   Agmatine [extracellular] -> Agmatine [cytoplasm]
   Genes: Slc22a2

3267. Transport of 3Alpha-Hydroxy-5Beta-Androstan-17-One, Extracellular (AHANDROSTANte)
   3Alpha-Hydroxy-5Beta-Androstan-17-One [cytoplasm] + ATP [cytoplasm] + H2O [cytoplasm] -> ADP [cytoplasm] + 3Alpha-Hydroxy-5Beta-Androstan-17-One [extracellular] + H+ [cytoplasm] + Orthophosphate [cytoplasm]
   Genes: Abcb1b

3268. HMR 9178 (reversible) (HMR_9178_REV)
   3Alpha-Hydroxy-5Beta-Androstan-17-One [extracellular] -> 3Alpha-Hydroxy-5Beta-Androstan-17-One [cytoplasm]

3269. HMR 9178 (HMR_9178)
   3Alpha-Hydroxy-5Beta-Androstan-17-One [cytoplasm] -> 3Alpha-Hydroxy-5Beta-Androstan-17-One [extracellular]

3270. Transport of 5-amino-1-(5-phospho-D-ribosyl)imidazole-4-carboxamide(2-) (AICARte)
   5-Amino-1-(5-Phospho-D-Ribosyl)Imidazole-4-Carboxamide [extracellular] -> 5-Amino-1-(5-Phospho-D-Ribosyl)Imidazole-4-Carboxamide [cytoplasm]

3271. Transport of 5-amino-1-(5-phospho-D-ribosyl)imidazole-4-carboxamide(2-) (reversible) (AICARte_REV)
   5-Amino-1-(5-Phospho-D-Ribosyl)Imidazole-4-Carboxamide [cytoplasm] -> 5-Amino-1-(5-Phospho-D-Ribosyl)Imidazole-4-Carboxamide [extracellular]

3272. 1-Alkyl 2-Acylglycerol 3-Phosphocholine Transport (AK2LGCHOLABCt_EXP_1)
   1-Alkyl 2-Lysoglycerol 3-Phosphocholine [cytoplasm] + ATP [cytoplasm] + H2O [cytoplasm] -> ADP [cytoplasm] + 1-Alkyl 2-Lysoglycerol 3-Phosphocholine [extracellular] + H+ [cytoplasm] + Orthophosphate [cytoplasm]
   Genes: Abcb4

3273. 1-Alkyl 2-Acylglycerol 3-Phosphocholine Transport, Vescicular (AK2LGCHOLt)
   1-Alkyl 2-Lysoglycerol 3-Phosphocholine [extracellular] -> 1-Alkyl 2-Lysoglycerol 3-Phosphocholine [cytoplasm]

3274. 1-Alkyl 2-Acylglycerol 3-Phosphocholine Transport (AK2LGCHOLABCt_EXP_2)
   1-Alkyl 2-Lysoglycerol 3-Phosphocholine [cytoplasm] + ATP [cytoplasm] + H2O [cytoplasm] -> ADP [cytoplasm] + 1-Alkyl 2-Lysoglycerol 3-Phosphocholine [extracellular] + H+ [cytoplasm] + Orthophosphate [cytoplasm]
   Genes: Abca1

3275. 1-Alkyl 2-Acylglycerol 3-Phosphocholine Transport (AK2LGCHOLABCt_EXP_3)
   1-Alkyl 2-Lysoglycerol 3-Phosphocholine [cytoplasm] + ATP [cytoplasm] + H2O [cytoplasm] -> ADP [cytoplasm] + 1-Alkyl 2-Lysoglycerol 3-Phosphocholine [extracellular] + H+ [cytoplasm] + Orthophosphate [cytoplasm]
   Genes: Atp8b1

3276. 1-Alkyl 2-Acylglycerol 3-Phosphocholine Transport (AK2LGCHOLABCt_EXP_4)
   1-Alkyl 2-Lysoglycerol 3-Phosphocholine [cytoplasm] + ATP [cytoplasm] + H2O [cytoplasm] -> ADP [cytoplasm] + 1-Alkyl 2-Lysoglycerol 3-Phosphocholine [extracellular] + H+ [cytoplasm] + Orthophosphate [cytoplasm]
   Genes: Atp8b2

3277. 1-Alkyl 2-Acylglycerol 3-Phosphocholine Transport (AK2LGCHOLABCt_EXP_5)
   1-Alkyl 2-Lysoglycerol 3-Phosphocholine [cytoplasm] + ATP [cytoplasm] + H2O [cytoplasm] -> ADP [cytoplasm] + 1-Alkyl 2-Lysoglycerol 3-Phosphocholine [extracellular] + H+ [cytoplasm] + Orthophosphate [cytoplasm]
   Genes: Atp10a

3278. Transport of AlaArgCys, Extracellular (ALAARGCYSt_EXP_1)
   Alanyl-Arginyl-Cysteine [extracellular] + H+ [extracellular] -> Alanyl-Arginyl-Cysteine [cytoplasm] + H+ [cytoplasm]
   Genes: Slc15a1

3279. Transport of AlaArgCys, Extracellular (reversible) (ALAARGCYSt_REV_EXP_1)
   Alanyl-Arginyl-Cysteine [cytoplasm] + H+ [cytoplasm] -> Alanyl-Arginyl-Cysteine [extracellular] + H+ [extracellular]
   Genes: Slc15a1

3280. Transport of AlaArgCys, Extracellular (ALAARGCYSt_EXP_2)
   Alanyl-Arginyl-Cysteine [extracellular] + H+ [extracellular] -> Alanyl-Arginyl-Cysteine [cytoplasm] + H+ [cytoplasm]
   Genes: Slc15a2

3281. Transport of AlaArgCys, Extracellular (reversible) (ALAARGCYSt_REV_EXP_2)
   Alanyl-Arginyl-Cysteine [cytoplasm] + H+ [cytoplasm] -> Alanyl-Arginyl-Cysteine [extracellular] + H+ [extracellular]
   Genes: Slc15a2

3282. Transport of AlaArgGly, Extracellular (ALAARGGLYt_EXP_1)
   Alanyl-Arginyl-Glycine [extracellular] + H+ [extracellular] -> Alanyl-Arginyl-Glycine [cytoplasm] + H+ [cytoplasm]
   Genes: Slc15a1

3283. Transport of AlaArgGly, Extracellular (reversible) (ALAARGGLYt_REV_EXP_1)
   Alanyl-Arginyl-Glycine [cytoplasm] + H+ [cytoplasm] -> Alanyl-Arginyl-Glycine [extracellular] + H+ [extracellular]
   Genes: Slc15a1

3284. Transport of AlaArgGly, Extracellular (ALAARGGLYt_EXP_2)
   Alanyl-Arginyl-Glycine [extracellular] + H+ [extracellular] -> Alanyl-Arginyl-Glycine [cytoplasm] + H+ [cytoplasm]
   Genes: Slc15a2

3285. Transport of AlaArgGly, Extracellular (reversible) (ALAARGGLYt_REV_EXP_2)
   Alanyl-Arginyl-Glycine [cytoplasm] + H+ [cytoplasm] -> Alanyl-Arginyl-Glycine [extracellular] + H+ [extracellular]
   Genes: Slc15a2

3286. Transport of AlaAsnLeu, Extracellular (ALAASNLEUt_EXP_1)
   Alanyl-Asparaginyl-Leucine [extracellular] + H+ [extracellular] -> Alanyl-Asparaginyl-Leucine [cytoplasm] + H+ [cytoplasm]
   Genes: Slc15a1

3287. Transport of AlaAsnLeu, Extracellular (reversible) (ALAASNLEUt_REV_EXP_1)
   Alanyl-Asparaginyl-Leucine [cytoplasm] + H+ [cytoplasm] -> Alanyl-Asparaginyl-Leucine [extracellular] + H+ [extracellular]
   Genes: Slc15a1

3288. Transport of AlaAsnLeu, Extracellular (ALAASNLEUt_EXP_2)
   Alanyl-Asparaginyl-Leucine [extracellular] + H+ [extracellular] -> Alanyl-Asparaginyl-Leucine [cytoplasm] + H+ [cytoplasm]
   Genes: Slc15a2

3289. Transport of AlaAsnLeu, Extracellular (reversible) (ALAASNLEUt_REV_EXP_2)
   Alanyl-Asparaginyl-Leucine [cytoplasm] + H+ [cytoplasm] -> Alanyl-Asparaginyl-Leucine [extracellular] + H+ [extracellular]
   Genes: Slc15a2

3290. Transport of AlaGlyLys, Extracellular (ALAGLYLYSt_EXP_1)
   Alanyl-Glycyl-Lysine [extracellular] + H+ [extracellular] -> Alanyl-Glycyl-Lysine [cytoplasm] + H+ [cytoplasm]
   Genes: Slc15a1

3291. Transport of AlaGlyLys, Extracellular (reversible) (ALAGLYLYSt_REV_EXP_1)
   Alanyl-Glycyl-Lysine [cytoplasm] + H+ [cytoplasm] -> Alanyl-Glycyl-Lysine [extracellular] + H+ [extracellular]
   Genes: Slc15a1

3292. Transport of AlaGlyLys, Extracellular (ALAGLYLYSt_EXP_2)
   Alanyl-Glycyl-Lysine [extracellular] + H+ [extracellular] -> Alanyl-Glycyl-Lysine [cytoplasm] + H+ [cytoplasm]
   Genes: Slc15a2

3293. Transport of AlaGlyLys, Extracellular (reversible) (ALAGLYLYSt_REV_EXP_2)
   Alanyl-Glycyl-Lysine [cytoplasm] + H+ [cytoplasm] -> Alanyl-Glycyl-Lysine [extracellular] + H+ [extracellular]
   Genes: Slc15a2

3294. Transport of AlaHisAla, Extracellular (ALAHISALAt_EXP_1)
   Alanyl-Histidyl-Alanine [extracellular] + H+ [extracellular] -> Alanyl-Histidyl-Alanine [cytoplasm] + H+ [cytoplasm]
   Genes: Slc15a1

3295. Transport of AlaHisAla, Extracellular (reversible) (ALAHISALAt_REV_EXP_1)
   Alanyl-Histidyl-Alanine [cytoplasm] + H+ [cytoplasm] -> Alanyl-Histidyl-Alanine [extracellular] + H+ [extracellular]
   Genes: Slc15a1

3296. Transport of AlaHisAla, Extracellular (ALAHISALAt_EXP_2)
   Alanyl-Histidyl-Alanine [extracellular] + H+ [extracellular] -> Alanyl-Histidyl-Alanine [cytoplasm] + H+ [cytoplasm]
   Genes: Slc15a2

3297. Transport of AlaHisAla, Extracellular (reversible) (ALAHISALAt_REV_EXP_2)
   Alanyl-Histidyl-Alanine [cytoplasm] + H+ [cytoplasm] -> Alanyl-Histidyl-Alanine [extracellular] + H+ [extracellular]
   Genes: Slc15a2

3298. Transport of AlaLysThr, Extracellular (ALALYSTHRt_EXP_1)
   Alanyl-Lysine-Threonine [extracellular] + H+ [extracellular] -> Alanyl-Lysine-Threonine [cytoplasm] + H+ [cytoplasm]
   Genes: Slc15a1

3299. Transport of AlaLysThr, Extracellular (reversible) (ALALYSTHRt_REV_EXP_1)
   Alanyl-Lysine-Threonine [cytoplasm] + H+ [cytoplasm] -> Alanyl-Lysine-Threonine [extracellular] + H+ [extracellular]
   Genes: Slc15a1

3300. Transport of AlaLysThr, Extracellular (ALALYSTHRt_EXP_2)
   Alanyl-Lysine-Threonine [extracellular] + H+ [extracellular] -> Alanyl-Lysine-Threonine [cytoplasm] + H+ [cytoplasm]
   Genes: Slc15a2

3301. Transport of AlaLysThr, Extracellular (reversible) (ALALYSTHRt_REV_EXP_2)
   Alanyl-Lysine-Threonine [cytoplasm] + H+ [cytoplasm] -> Alanyl-Lysine-Threonine [extracellular] + H+ [extracellular]
   Genes: Slc15a2

3302. Aldosterone transport (ALDSTRNte)
   Aldosterone [cytoplasm] -> Aldosterone [extracellular]

3303. Aldosterone transport (reversible) (ALDSTRNte_REV)
   Aldosterone [extracellular] -> Aldosterone [cytoplasm]

3304. Allantoin irreversible uniport (ALLTNti)
   Allantoin [extracellular] -> Allantoin [cytoplasm]

3305. Allantoin irreversible uniport (reversible) (ALLTNti_REV)
   Allantoin [cytoplasm] -> Allantoin [extracellular]

3306. Assumed Passive Diffusion into Extracellular Space (AMETAMte)
   S-Adenosylmethioninamine [cytoplasm] -> S-Adenosylmethioninamine [extracellular]

3307. Assumed Passive Diffusion into Extracellular Space (reversible) (AMETAMte_REV)
   S-Adenosylmethioninamine [extracellular] -> S-Adenosylmethioninamine [cytoplasm]

3308. Transport of S-Adenosyl-L-Methionine, Paracellular Transport (AMETt)
   S-Adenosyl-L-Methionine [cytoplasm] -> S-Adenosyl-L-Methionine [extracellular]

3309. Transport of S-Adenosyl-L-Methionine, Paracellular Transport (reversible) (AMETt_REV)
   S-Adenosyl-L-Methionine [extracellular] -> S-Adenosyl-L-Methionine [cytoplasm]

3310. Secretion of 19-Hydroxyandrost-4-Ene-3, 17-Dione (AND19ONEt)
   19-Hydroxyandrost-4-Ene-3,17-Dione [cytoplasm] -> 19-Hydroxyandrost-4-Ene-3,17-Dione [extracellular]

3311. Secretion of 19-Hydroxyandrost-4-Ene-3, 17-Dione (reversible) (AND19ONEt_REV)
   19-Hydroxyandrost-4-Ene-3,17-Dione [extracellular] -> 19-Hydroxyandrost-4-Ene-3,17-Dione [cytoplasm]

3312. Androsterone transport (ANDRSTRNte)
   Androsterone [extracellular] -> Androsterone [cytoplasm]

3313. Androsterone transport (reversible) (ANDRSTRNte_REV)
   Androsterone [cytoplasm] -> Androsterone [extracellular]

3314. Transport of anthranilate (ANTHte)
   Anthranilate [extracellular] -> Anthranilate [cytoplasm]

3315. Transport of anthranilate (reversible) (ANTHte_REV)
   Anthranilate [cytoplasm] -> Anthranilate [extracellular]

3316. Xenobiotic transport (ANTIPYRENEte)
   Antipyrine [extracellular] -> Antipyrine [cytoplasm]

3317. Xenobiotic transport (reversible) (ANTIPYRENEte_REV)
   Antipyrine [cytoplasm] -> Antipyrine [extracellular]

3318. Xenobiotic transport (APNNOXte)
   Alpha-Pinene Oxide [extracellular] -> Alpha-Pinene Oxide [cytoplasm]

3319. Xenobiotic transport (reversible) (APNNOXte_REV)
   Alpha-Pinene Oxide [cytoplasm] -> Alpha-Pinene Oxide [extracellular]

3320. Xenobiotic transport (APPNNte)
   (+)-Alpha-Pinene [extracellular] -> (+)-Alpha-Pinene [cytoplasm]

3321. Xenobiotic transport (reversible) (APPNNte_REV)
   (+)-Alpha-Pinene [cytoplasm] -> (+)-Alpha-Pinene [extracellular]

3322. L arabinoase extracellular transport (ARAB_Lt)
   L-Arabinose [extracellular] -> L-Arabinose [cytoplasm]

3323. L arabinoase extracellular transport (reversible) (ARAB_Lt_REV)
   L-Arabinose [cytoplasm] -> L-Arabinose [extracellular]

3324. Uptake of arachidate by the enterocytes (ARACHFATPc)
   Arachidic Acid [extracellular] + ATP [cytoplasm] + CoA [cytoplasm] -> AMP [cytoplasm] + Arachidoyl Coenzyme A [cytoplasm] + Diphosphate [cytoplasm]

3325. Fatty acid transport via diffusion (ARACHt)
   Arachidic Acid [extracellular] -> Arachidic Acid [cytoplasm]

3326. Fatty acid transport via diffusion (reversible) (ARACHt_REV)
   Arachidic Acid [cytoplasm] -> Arachidic Acid [extracellular]

3327. Fatty acid electroneutral transport (reversible) (FATP4t_REV)
   Arachidic Acid [extracellular] + Sodium [extracellular] -> Arachidic Acid [cytoplasm] + Sodium [cytoplasm]
   Genes: Slc27a5

3328. Fatty acid electroneutral transport (FATP4t)
   Arachidic Acid [cytoplasm] + Sodium [cytoplasm] -> Arachidic Acid [extracellular] + Sodium [extracellular]
   Genes: Slc27a5

3329. HMR 0287 (HMR_0287)
   Arachidic Acid [cytoplasm] + ATP [cytoplasm] + H2O [cytoplasm] -> ADP [cytoplasm] + Arachidic Acid [extracellular] + H+ [cytoplasm] + Orthophosphate [cytoplasm]
   Genes: Abca1

3330. Transport of ArgAlaAla, Extracellular (ARGALAALAt_EXP_1)
   Arginyl-Alanyl-Alanine [extracellular] + H+ [extracellular] -> Arginyl-Alanyl-Alanine [cytoplasm] + H+ [cytoplasm]
   Genes: Slc15a1

3331. Transport of ArgAlaAla, Extracellular (reversible) (ARGALAALAt_REV_EXP_1)
   Arginyl-Alanyl-Alanine [cytoplasm] + H+ [cytoplasm] -> Arginyl-Alanyl-Alanine [extracellular] + H+ [extracellular]
   Genes: Slc15a1

3332. Transport of ArgAlaAla, Extracellular (ARGALAALAt_EXP_2)
   Arginyl-Alanyl-Alanine [extracellular] + H+ [extracellular] -> Arginyl-Alanyl-Alanine [cytoplasm] + H+ [cytoplasm]
   Genes: Slc15a2

3333. Transport of ArgAlaAla, Extracellular (reversible) (ARGALAALAt_REV_EXP_2)
   Arginyl-Alanyl-Alanine [cytoplasm] + H+ [cytoplasm] -> Arginyl-Alanyl-Alanine [extracellular] + H+ [extracellular]
   Genes: Slc15a2

3334. Transport of ArgAlaPhe, Extracellular (ARGALAPHEt_EXP_1)
   Arginyl-Alanine-Phenylalanine [extracellular] + H+ [extracellular] -> Arginyl-Alanine-Phenylalanine [cytoplasm] + H+ [cytoplasm]
   Genes: Slc15a1

3335. Transport of ArgAlaPhe, Extracellular (reversible) (ARGALAPHEt_REV_EXP_1)
   Arginyl-Alanine-Phenylalanine [cytoplasm] + H+ [cytoplasm] -> Arginyl-Alanine-Phenylalanine [extracellular] + H+ [extracellular]
   Genes: Slc15a1

3336. Transport of ArgAlaPhe, Extracellular (ARGALAPHEt_EXP_2)
   Arginyl-Alanine-Phenylalanine [extracellular] + H+ [extracellular] -> Arginyl-Alanine-Phenylalanine [cytoplasm] + H+ [cytoplasm]
   Genes: Slc15a2

3337. Transport of ArgAlaPhe, Extracellular (reversible) (ARGALAPHEt_REV_EXP_2)
   Arginyl-Alanine-Phenylalanine [cytoplasm] + H+ [cytoplasm] -> Arginyl-Alanine-Phenylalanine [extracellular] + H+ [extracellular]
   Genes: Slc15a2

3338. Transport of ArgAlaThr, Extracellular (ARGALATHRt_EXP_1)
   Arginyl-Alanyl-Threonine [extracellular] + H+ [extracellular] -> Arginyl-Alanyl-Threonine [cytoplasm] + H+ [cytoplasm]
   Genes: Slc15a1

3339. Transport of ArgAlaThr, Extracellular (reversible) (ARGALATHRt_REV_EXP_1)
   Arginyl-Alanyl-Threonine [cytoplasm] + H+ [cytoplasm] -> Arginyl-Alanyl-Threonine [extracellular] + H+ [extracellular]
   Genes: Slc15a1

3340. Transport of ArgAlaThr, Extracellular (ARGALATHRt_EXP_2)
   Arginyl-Alanyl-Threonine [extracellular] + H+ [extracellular] -> Arginyl-Alanyl-Threonine [cytoplasm] + H+ [cytoplasm]
   Genes: Slc15a2

3341. Transport of ArgAlaThr, Extracellular (reversible) (ARGALATHRt_REV_EXP_2)
   Arginyl-Alanyl-Threonine [cytoplasm] + H+ [cytoplasm] -> Arginyl-Alanyl-Threonine [extracellular] + H+ [extracellular]
   Genes: Slc15a2

3342. Transport of ArgArgLys, Extracellular (ARGARGLYSt_EXP_1)
   Arginyl-Arginyl-Lysine [extracellular] + H+ [extracellular] -> Arginyl-Arginyl-Lysine [cytoplasm] + H+ [cytoplasm]
   Genes: Slc15a1

3343. Transport of ArgArgLys, Extracellular (reversible) (ARGARGLYSt_REV_EXP_1)
   Arginyl-Arginyl-Lysine [cytoplasm] + H+ [cytoplasm] -> Arginyl-Arginyl-Lysine [extracellular] + H+ [extracellular]
   Genes: Slc15a1

3344. Transport of ArgArgLys, Extracellular (ARGARGLYSt_EXP_2)
   Arginyl-Arginyl-Lysine [extracellular] + H+ [extracellular] -> Arginyl-Arginyl-Lysine [cytoplasm] + H+ [cytoplasm]
   Genes: Slc15a2

3345. Transport of ArgArgLys, Extracellular (reversible) (ARGARGLYSt_REV_EXP_2)
   Arginyl-Arginyl-Lysine [cytoplasm] + H+ [cytoplasm] -> Arginyl-Arginyl-Lysine [extracellular] + H+ [extracellular]
   Genes: Slc15a2

3346. Transport of ArgArgMet, Extracellular (ARGARGMETt_EXP_1)
   Arginyl-Arginyl-Metheonine [extracellular] + H+ [extracellular] -> Arginyl-Arginyl-Metheonine [cytoplasm] + H+ [cytoplasm]
   Genes: Slc15a1

3347. Transport of ArgArgMet, Extracellular (reversible) (ARGARGMETt_REV_EXP_1)
   Arginyl-Arginyl-Metheonine [cytoplasm] + H+ [cytoplasm] -> Arginyl-Arginyl-Metheonine [extracellular] + H+ [extracellular]
   Genes: Slc15a1

3348. Transport of ArgArgMet, Extracellular (ARGARGMETt_EXP_2)
   Arginyl-Arginyl-Metheonine [extracellular] + H+ [extracellular] -> Arginyl-Arginyl-Metheonine [cytoplasm] + H+ [cytoplasm]
   Genes: Slc15a2

3349. Transport of ArgArgMet, Extracellular (reversible) (ARGARGMETt_REV_EXP_2)
   Arginyl-Arginyl-Metheonine [cytoplasm] + H+ [cytoplasm] -> Arginyl-Arginyl-Metheonine [extracellular] + H+ [extracellular]
   Genes: Slc15a2

3350. Transport of ArgArg, Extracellular (ARGARGt_EXP_1)
   Arginyl-Arginine [extracellular] + H+ [extracellular] -> Arginyl-Arginine [cytoplasm] + H+ [cytoplasm]
   Genes: Slc15a1

3351. Transport of ArgArg, Extracellular (reversible) (ARGARGt_REV_EXP_1)
   Arginyl-Arginine [cytoplasm] + H+ [cytoplasm] -> Arginyl-Arginine [extracellular] + H+ [extracellular]
   Genes: Slc15a1

3352. Transport of ArgArg, Extracellular (ARGARGt_EXP_2)
   Arginyl-Arginine [extracellular] + H+ [extracellular] -> Arginyl-Arginine [cytoplasm] + H+ [cytoplasm]
   Genes: Slc15a2

3353. Transport of ArgArg, Extracellular (reversible) (ARGARGt_REV_EXP_2)
   Arginyl-Arginine [cytoplasm] + H+ [cytoplasm] -> Arginyl-Arginine [extracellular] + H+ [extracellular]
   Genes: Slc15a2

3354. Transport of ArgCysGly, Extracellular (ARGCYSGLYt_EXP_1)
   Arginyl-Cystinyl-Glycine [extracellular] + H+ [extracellular] -> Arginyl-Cystinyl-Glycine [cytoplasm] + H+ [cytoplasm]
   Genes: Slc15a1

3355. Transport of ArgCysGly, Extracellular (reversible) (ARGCYSGLYt_REV_EXP_1)
   Arginyl-Cystinyl-Glycine [cytoplasm] + H+ [cytoplasm] -> Arginyl-Cystinyl-Glycine [extracellular] + H+ [extracellular]
   Genes: Slc15a1

3356. Transport of ArgCysGly, Extracellular (ARGCYSGLYt_EXP_2)
   Arginyl-Cystinyl-Glycine [extracellular] + H+ [extracellular] -> Arginyl-Cystinyl-Glycine [cytoplasm] + H+ [cytoplasm]
   Genes: Slc15a2

3357. Transport of ArgCysGly, Extracellular (reversible) (ARGCYSGLYt_REV_EXP_2)
   Arginyl-Cystinyl-Glycine [cytoplasm] + H+ [cytoplasm] -> Arginyl-Cystinyl-Glycine [extracellular] + H+ [extracellular]
   Genes: Slc15a2

3358. Transport of ArgCysSer, Extracellular (ARGCYSSERt_EXP_1)
   Arginyl-Cystinyl-Serine [extracellular] + H+ [extracellular] -> Arginyl-Cystinyl-Serine [cytoplasm] + H+ [cytoplasm]
   Genes: Slc15a1

3359. Transport of ArgCysSer, Extracellular (reversible) (ARGCYSSERt_REV_EXP_1)
   Arginyl-Cystinyl-Serine [cytoplasm] + H+ [cytoplasm] -> Arginyl-Cystinyl-Serine [extracellular] + H+ [extracellular]
   Genes: Slc15a1

3360. Transport of ArgCysSer, Extracellular (ARGCYSSERt_EXP_2)
   Arginyl-Cystinyl-Serine [extracellular] + H+ [extracellular] -> Arginyl-Cystinyl-Serine [cytoplasm] + H+ [cytoplasm]
   Genes: Slc15a2

3361. Transport of ArgCysSer, Extracellular (reversible) (ARGCYSSERt_REV_EXP_2)
   Arginyl-Cystinyl-Serine [cytoplasm] + H+ [cytoplasm] -> Arginyl-Cystinyl-Serine [extracellular] + H+ [extracellular]
   Genes: Slc15a2

3362. Transport of ArgGluGlu, Extracellular (ARGGLUGLUt_EXP_1)
   Arginyl-Glutamyl-Glutamate [extracellular] + H+ [extracellular] -> Arginyl-Glutamyl-Glutamate [cytoplasm] + H+ [cytoplasm]
   Genes: Slc15a1

3363. Transport of ArgGluGlu, Extracellular (reversible) (ARGGLUGLUt_REV_EXP_1)
   Arginyl-Glutamyl-Glutamate [cytoplasm] + H+ [cytoplasm] -> Arginyl-Glutamyl-Glutamate [extracellular] + H+ [extracellular]
   Genes: Slc15a1

3364. Transport of ArgGluGlu, Extracellular (ARGGLUGLUt_EXP_2)
   Arginyl-Glutamyl-Glutamate [extracellular] + H+ [extracellular] -> Arginyl-Glutamyl-Glutamate [cytoplasm] + H+ [cytoplasm]
   Genes: Slc15a2

3365. Transport of ArgGluGlu, Extracellular (reversible) (ARGGLUGLUt_REV_EXP_2)
   Arginyl-Glutamyl-Glutamate [cytoplasm] + H+ [cytoplasm] -> Arginyl-Glutamyl-Glutamate [extracellular] + H+ [extracellular]
   Genes: Slc15a2

3366. Transport of ArgGluPro, Extracellular (ARGGLUPROt_EXP_1)
   Arginyl-Glutamyl-Proline [extracellular] + H+ [extracellular] -> Arginyl-Glutamyl-Proline [cytoplasm] + H+ [cytoplasm]
   Genes: Slc15a1

3367. Transport of ArgGluPro, Extracellular (reversible) (ARGGLUPROt_REV_EXP_1)
   Arginyl-Glutamyl-Proline [cytoplasm] + H+ [cytoplasm] -> Arginyl-Glutamyl-Proline [extracellular] + H+ [extracellular]
   Genes: Slc15a1

3368. Transport of ArgGluPro, Extracellular (ARGGLUPROt_EXP_2)
   Arginyl-Glutamyl-Proline [extracellular] + H+ [extracellular] -> Arginyl-Glutamyl-Proline [cytoplasm] + H+ [cytoplasm]
   Genes: Slc15a2

3369. Transport of ArgGluPro, Extracellular (reversible) (ARGGLUPROt_REV_EXP_2)
   Arginyl-Glutamyl-Proline [cytoplasm] + H+ [cytoplasm] -> Arginyl-Glutamyl-Proline [extracellular] + H+ [extracellular]
   Genes: Slc15a2

3370. Transport of ArgGlyGly, Extracellular (ARGGLYGLYt_EXP_1)
   Arginyl-Glycyl-Glycine [extracellular] + H+ [extracellular] -> Arginyl-Glycyl-Glycine [cytoplasm] + H+ [cytoplasm]
   Genes: Slc15a1

3371. Transport of ArgGlyGly, Extracellular (reversible) (ARGGLYGLYt_REV_EXP_1)
   Arginyl-Glycyl-Glycine [cytoplasm] + H+ [cytoplasm] -> Arginyl-Glycyl-Glycine [extracellular] + H+ [extracellular]
   Genes: Slc15a1

3372. Transport of ArgGlyGly, Extracellular (ARGGLYGLYt_EXP_2)
   Arginyl-Glycyl-Glycine [extracellular] + H+ [extracellular] -> Arginyl-Glycyl-Glycine [cytoplasm] + H+ [cytoplasm]
   Genes: Slc15a2

3373. Transport of ArgGlyGly, Extracellular (reversible) (ARGGLYGLYt_REV_EXP_2)
   Arginyl-Glycyl-Glycine [cytoplasm] + H+ [cytoplasm] -> Arginyl-Glycyl-Glycine [extracellular] + H+ [extracellular]
   Genes: Slc15a2

3374. Transport of ArgHisThr, Extracellular (ARGHISTHRt_EXP_1)
   Arginyl-Histidyl-Threonine [extracellular] + H+ [extracellular] -> Arginyl-Histidyl-Threonine [cytoplasm] + H+ [cytoplasm]
   Genes: Slc15a1

3375. Transport of ArgHisThr, Extracellular (reversible) (ARGHISTHRt_REV_EXP_1)
   Arginyl-Histidyl-Threonine [cytoplasm] + H+ [cytoplasm] -> Arginyl-Histidyl-Threonine [extracellular] + H+ [extracellular]
   Genes: Slc15a1

3376. Transport of ArgHisThr, Extracellular (ARGHISTHRt_EXP_2)
   Arginyl-Histidyl-Threonine [extracellular] + H+ [extracellular] -> Arginyl-Histidyl-Threonine [cytoplasm] + H+ [cytoplasm]
   Genes: Slc15a2

3377. Transport of ArgHisThr, Extracellular (reversible) (ARGHISTHRt_REV_EXP_2)
   Arginyl-Histidyl-Threonine [cytoplasm] + H+ [cytoplasm] -> Arginyl-Histidyl-Threonine [extracellular] + H+ [extracellular]
   Genes: Slc15a2

3378. Transport of ArgLeuPhe, Extracellular (ARGLEUPHEt_EXP_1)
   Arginyl-Leucyl-Phenylalanine [extracellular] + H+ [extracellular] -> Arginyl-Leucyl-Phenylalanine [cytoplasm] + H+ [cytoplasm]
   Genes: Slc15a1

3379. Transport of ArgLeuPhe, Extracellular (reversible) (ARGLEUPHEt_REV_EXP_1)
   Arginyl-Leucyl-Phenylalanine [cytoplasm] + H+ [cytoplasm] -> Arginyl-Leucyl-Phenylalanine [extracellular] + H+ [extracellular]
   Genes: Slc15a1

3380. Transport of ArgLeuPhe, Extracellular (ARGLEUPHEt_EXP_2)
   Arginyl-Leucyl-Phenylalanine [extracellular] + H+ [extracellular] -> Arginyl-Leucyl-Phenylalanine [cytoplasm] + H+ [cytoplasm]
   Genes: Slc15a2